AGORA2 Bacillus cereus BAG3O 1: Glycine, serine, alanine, and threonine metabolism
Organism: Bacillus cereus BAG3O 1
23 reactions and 39 genes.

reaction | equation | compartment | EC | gene rule | PMID
ASPKi: aspartate kinase, irreversible | L-aspartate + ATP → 4-Phospho-L-aspartate + ADP | cytosol | - | 1085388.3.1701.peg or 1085388.3.3847.peg | -
ASAD: aspartate-semialdehyde dehydrogenase | L-Aspartate 4-semialdehyde + NADP+ + phosphate ⇌ 4-Phospho-L-aspartate + H+ + NADPH | cytosol | 1.2.1.11 | 1085388.3.3848_2.peg | -
CHOLD: choline dehydrogenase | Choline + NAD+ → betaine aldehyde + H+ + NADH | cytosol | 1.1.1.-, 1.1.1.1 | KQ1_RS21860 or WP_016087690.1 or WP_033659680.1 or WP_016133676.1 or KQ1_RS11035 or KQ1_RS12805 | -
CYSTS2: L-Serine hydro-lyase (adding homocysteine) | Hydrogen sulfide + L-serine → L-cysteine + H2O | cytosol | - | KQ1_RS21870 | -
D_PROHOX: pro-D[c]:oxygen oxidoreductase (deaminating) | O2 + D-proline → 1-pyrroline-2-carboxylate + Hydrogen peroxide + H+ | cytosol | 1.4.3.3 | KQ1_RS13710 | -
GHMT2: glycine hydroxymethyltransferase | L-serine + 5,6,7,8-Tetrahydrofolate → Glycine + H2O + 5,10-Methylenetetrahydrofolate | cytosol | - | 1085388.3.5830.peg | -
GCCa: glycine-cleavage complex | Glycine + H+ + Lipoylprotein → S-Aminomethyldihydrolipoylprotein + CO2 | cytosol | 1.4.4.2 | KQ1_RS21160 or KQ1_RS21165 | -
GCCb: glycine cleavage complex | S-Aminomethyldihydrolipoylprotein + 5,6,7,8-Tetrahydrofolate → Dihydrolipolprotein + 5,10-Methylenetetrahydrofolate + Ammonium | cytosol | 2.1.2.10 | (KQ1_RS27070 and KQ1_RS21170) or (KQ1_RS01490 or WP_016089553.1) | -
GCCc: glycine-cleavage complex | Dihydrolipolprotein + NAD+ → H+ + Lipoylprotein + NADH | cytosol | 1.8.1.4 | (KQ1_RS27070 and unknown gene) or (KQ1_RS21165 and KQ1_RS21160 and KQ1_RS27070) | -
GLYATi: glycine C-acetyltransferase irreversible | Acetyl-CoA + Glycine → L-2-amino-3-oxobutanoic acid + CoA | cytosol | - | 1085388.3.531_4.peg | -
HSDx: homoserine dehydrogenase (NADH) | L-homoserine + NAD+ ⇌ L-Aspartate 4-semialdehyde + H+ + NADH | cytosol | 1.1.1.3 | 1085388.3.1876.peg or 1085388.3.2531.peg or 1085388.3.5919.peg | -
HSDy: homoserine dehydrogenase (NADPH) | L-homoserine + NADP+ ⇌ L-Aspartate 4-semialdehyde + H+ + NADPH | cytosol | 1.1.1.3 | 1085388.3.1876.peg or 1085388.3.2531.peg or 1085388.3.5919.peg | -
HSK: homoserine kinase | ATP + L-homoserine → ADP + H+ + O-phosphonato-L-homoserine(2-) | cytosol | 2.7.1.39 | 1085388.3.1878_6.peg or 1085388.3.4691_6.peg | -
THRS: Threonine Synthase | H2O + O-phosphonato-L-homoserine(2-) → phosphate + L-threonine | cytosol | 4.2.3.1 | 1085388.3.1877.peg | -
THRD: L-threonine dehydrogenase | NAD+ + L-threonine → L-2-amino-3-oxobutanoic acid + H+ + NADH | cytosol | 1.1.1.103 | 1085388.3.532.peg | -
THRD_L: L-Threonine Deaminase | L-threonine → 2-Oxobutanoate + Ammonium | cytosol | 4.3.1.19 | 1085388.3.1749_3.peg or 1085388.3.2400_2.peg | -
PGCDr: 3-Phospho-D-glycerateNAD+ 2-oxidoreductase | 3-Phospho-D-glycerate + NAD+ ⇌ 3-phosphonatooxypyruvate(3-) + H+ + NADH | cytosol | 1.1.1.95 | 1085388.3.3180.peg | -
PSERT: Phosphoserine Transaminase | 3-phosphonatooxypyruvate(3-) + L-glutamate → 2-Oxoglutarate + O-Phospho-L-serine | cytosol | 2.6.1.52 | 1085388.3.3181_2.peg or 1085388.3.3182_2.peg | -
SARCOX: sarcosine oxidase | H2O + O2 + Sarcosine → formaldehyde + Glycine + Hydrogen peroxide | cytosol | 1.5.3.1 | (KQ1_RS13725 or KQ1_RS13730) and unknown gene | -
SERD_D: d_Serine deaminase | D-serine → Ammonium + Pyruvate | cytosol | 4.3.1.18 | WP_016134106.1 or KQ1_RS08375 or KQ1_RS25065 | -
SPTc: serine-pyruvate aminotransferase | Pyruvate + L-serine ⇌ L-alanine + 3-hydroxypyruvate | cytosol | 2.6.1.51 | WP_016134498.1 and unknown gene | -
GLYD: glycerate dehydrogenase | H+ + 3-hydroxypyruvate + NADH ⇌ D-glycerate + NAD+ | cytosol | 1.1.1.29 | (KQ1_RS06860 or KQ1_RS26635) or (KQ1_RS26635 or KQ1_RS06860) or (KQ1_RS26635 or KQ1_RS06860) | -
GLYDy: Glycerate dehydrogenase (NADP) | H+ + 3-hydroxypyruvate + NADPH ⇌ D-glycerate + NADP+ | cytosol | 1.1.1.79, 1.1.1.81 | (KQ1_RS06860 or KQ1_RS26635) or (KQ1_RS06860 or KQ1_RS26635) | -